One subsystem of 722438.5 (emmamglass/PATHGENN), a genome-scale metabolic model of Mycoplasmoides pneumoniae FH: 4 reactions and 4 genes.
The model file names no subsystems; reactions are grouped by the subsystem or pathway that their identifiers have in BiGG, VMH, KEGG or MetaCyc, so a group may be only a fragment of its pathway.
Identifiers like mpj:MPNE_0572 are KEGG genes, often of other species, which seem to stand in for this genome's matching genes.

1. Ribulose Phosphate 3 Epimerase, EC 5.-.-.-, 5.1.3.1, 5.1.3.22
   L-ribulose-5-phosphate ⇌ L-Xylulose 5-phosphate  (cytosol)
   Genes: mpj:MPNE_0572

2. GALU, EC 2.7.7.9
   Glucose-1-phosphate + UTP ⇌ UDP-glucose + PPi  (cytosol)
   Genes: mpm:MPNA6670

3. 3-dehydro-L-gulonate-6-phosphate carboxy-lyase, EC 4.1.1.85
   3-keto-L-gulonate-6-phosphate + H+ → CO2 + L-Xylulose 5-phosphate  (cytosol)
   Genes: mpm:MPNA4930

4. L-ribulose-5-phosphate 4-epimerase, EC 5.1.3.4
   L-ribulose-5-phosphate ⇌ D-Xylulose5-phosphate  (cytosol)
   Genes: mpm:MPNA4980

Genes: mpj:MPNE_0572, mpm:MPNA6670, mpm:MPNA4930, mpm:MPNA4980

Subsystem: Pentose and glucuronate interconversions